One subsystem of Generated by homology with MetaCyc database (JunGeng/Microbiota-D3), a genome-scale metabolic model of Holdemania filiformis DSM 12042: 3 reactions and 3 genes.

1. alpha-D-glucose-1-phosphate cytidylyltransferase, EC 2.7.7.33
   CTP + alpha-D-glucopyranose 1-phosphate + H+ ⇌ CDP-alpha-D-glucose + diphosphate  (system)
   Genes: WP_006059955.1

2. CDP-D-glucose-4,6-dehydratase, EC 4.2.1.45
   CDP-alpha-D-glucose → CDP-4-dehydro-6-deoxy-alpha-D-glucose + H2O  (system)
   Genes: WP_156788928.1

3. CDP-4-dehydro-6-deoxyglucose reductase, EC 1.17.1.1
   CDP-4-dehydro-6-deoxy-alpha-D-glucose + NADH-P-OR-NOP + H+ → CDP-4-dehydro-3,6-dideoxy-alpha-D-glucose + NAD(P)+ + H2O  (system)
   Genes: WP_156788924.1

Subsystem: CDP-4-dehydro-3,6-dideoxy-D-glucose biosynthesis